Cardiolipin Biosynthesis CL(15:0/a-15:0/21:0/a-21:0) (SMP0662937)

Organism: Rattus norvegicus
Category: Metabolite Pathway / Metabolic
Propagated by homology from SMP0222423

Summary
Cardiolipin (CL) is an important component of the inner mitochondrial membrane where it constitutes about 20% of the total lipid composition. It is essential for the optimal function of numerous enzymes that are involved in mitochondrial energy metabolism (Wikipedia). Cardiolipin biosynthesis occurs mainly in the mitochondria, but there also exists an alternative synthesis route for CDP-diacylglycerol that takes place in the endoplasmic reticulum. This second route may supplement this pathway. All membrane-localized enzymes are coloured dark green in the image. First, dihydroxyacetone phosphate (or glycerone phosphate) from glycolysis is used by the cytosolic enzyme glycerol-3-phosphate dehydrogenase [NAD(+)] to synthesize sn-glycerol 3-phosphate. Second, the mitochondrial outer membrane enzyme glycerol-3-phosphate acyltransferase esterifies an acyl-group to the sn-1 position of sn-glycerol 3-phosphate to form 1-acyl-sn-glycerol 3-phosphate (lysophosphatidic acid or LPA). Third, the enzyme 1-acyl-sn-glycerol-3-phosphate acyltransferase converts LPA into phosphatidic acid (PA or 1,2-diacyl-sn-glycerol 3-phosphate) by esterifying an acyl-group to the sn-2 position of the glycerol backbone. PA is then transferred to the inner mitochondrial membrane to continue cardiolipin synthesis. Fourth, magnesium-dependent phosphatidate cytidylyltransferase catalyzes the conversion of PA into CDP-diacylglycerol. Fifth, CDP-diacylglycerol--glycerol-3-phosphate 3-phosphatidyltransferase synthesizes phosphatidylglycerophosphate (PGP). Sixth, phosphatidylglycerophosphatase and protein-tyrosine phosphatase dephosphorylates PGP to form phosphatidylglycerol (PG). Last, cardiolipin synthase catalyzes the synthesis of cardiolipin by transferring a phosphatidyl group from a second CDP-diacylglycerol to PG. It requires a divalent metal cation cofactor.

References
PMID 15057822, PMID 22673903, PMID 15489334, PMID 15632090